One subsystem of 778_or_mb1_mdr_rdr_dp_mb2_lib_bz_fix (JorgeAEP/JorgeEspejel_MasterThesis), a genome-scale metabolic model of an organism or community that the file does not name: 12 reactions and 10 genes.
The model file names no subsystems; reactions are grouped by the subsystem or pathway that their identifiers have in BiGG, VMH, KEGG or MetaCyc, so a group may be only a fragment of its pathway.

1. D alanyl aminopeptidase, EC 3.4.13.22
   D-Alanyl-D-alanine + H2O => 2 D-Alanine  (extracellular space)
   Genes: CMBLPF_04442

2. Formimidoylglutamase, EC 3.5.3.8
   N-Formimidoyl-L-glutamate + H2O => Formamide + L-Glutamate  (cytosol)
   Genes: CMBLPF_03738

3. Histidinol phosphate transaminase, EC 2.6.1.9
   L-Glutamate + 3-(Imidazol-4-yl)-2-oxopropyl phosphate <=> 2-Oxoglutarate + L-Histidinol phosphate  (cytosol)
   Genes: CMBLPF_03394 or CMBLPF_04269

4. 3 hydroxyisobutyrate dehydrogenase
   3-Hydroxy-2-methylpropanoate + NAD+ => 2-Methyl-3-oxopropanoate + H+ + NADH  (cytosol)
   Genes: CMBLPF_02394 or CMBLPF_05468

5. Imidazoleglycerol phosphate dehydratase, EC 4.2.1.19
   D-erythro-1-(Imidazol-4-yl)glycerol 3-phosphate => H2O + 3-(Imidazol-4-yl)-2-oxopropyl phosphate  (cytosol)
   Genes: CMBLPF_04271

6. L methionine S oxide reductase  trdrd, EC 1.8.4.13, 1.8.4.14
   L Methionine S oxide + Reduced thioredoxin => H2O + L-Methionine + Oxidized thioredoxin  (cytosol)
   Genes: CMBLPF_03549

7. L methionine R oxide  H2O2
   Hydrogen peroxide + L-Methionine => H2O + L methionine R oxide  (cytosol)
   Genes: CMBLPF_06378

8. L methionine R oxide reductase  trdrd
   L methionine R oxide + Reduced thioredoxin => H2O + L-Methionine + Oxidized thioredoxin  (cytosol)
   Genes: CMBLPF_06378

9. Phosphoribosyl AMP cyclohydrolase, EC 3.5.4.19
   H2O + 1-(5-Phosphoribosyl)-AMP => 1-(5-Phosphoribosyl)-5-[(5-phosphoribosylamino)methylideneamino]imidazole-4-carboxamide  (cytosol)
   Genes: CMBLPF_04266

10. 5 deoxyribos 5 ylhomocysteinase, EC 4.4.1.21
   H2O + S-Ribosyl-L-homocysteine => L-Homocysteine + D-Ribose  (cytosol)

11. Sulfinoalanine decarboxylase, EC 4.1.1.15, 4.1.1.29
   L-Cysteate + H+ => CO2 + Taurine  (cytosol)

12. 2 keto 4 methylthiobutyrate transamination
   2-keto-4-methylthiobutyrate + L-Aspartate => L-Methionine + Oxaloacetate  (cytosol)

Subsystem: Amino acids and related molecules